Lactobacillus paralimentarius DSM 13961 = JCM 10707 (Tjmoutinho/Lactobacillus): Riboflavin metabolism
Organism: Companilactobacillus paralimentarius
8 reactions and 8 genes.
The model file names no subsystems; reactions are grouped by the subsystem or pathway that their identifiers have in BiGG, VMH, KEGG or MetaCyc, so a group may be only a fragment of its pathway.

1. D-ribulose 5-phosphate formate-lyase (L-3,4-dihydroxybutan-2-one 4-phosphate-forming) (rxn05040_c), EC 4.1.99.12
   D-Ribulose5-phosphate → Formate + H+ + 3-4-dihydroxy-2-butanone4-phosphate  (cytosol)
   Genes: 1423765_._3_._peg_._678 and 1423765_._3_._peg_._678

2. 5-amino-6-(D-ribitylamino)uracil butanedionetransferase (rxn03080_c), EC 2.5.1.78
   4--1-D-Ribitylamino-5-aminouracil + 3-4-dihydroxy-2-butanone4-phosphate ⇌ 2 H2O + Phosphate + H+ + 6-7-Dimethyl-8--1-D-ribityllumazine  (cytosol)
   Genes: 1423765_._3_._peg_._677

3. 6,7-Dimethyl-8-(1-D-ribityl)lumazine:6,7-dimethyl-8-(1-D-ribityl)lumazine 2,3-butanediyltransferase (rxn00048_c), EC 2.5.1.9
   H+ + 2 6-7-Dimethyl-8--1-D-ribityllumazine → Riboflavin + 4--1-D-Ribitylamino-5-aminouracil  (cytosol)
   Genes: 1423765_._3_._peg_._679

4. ATP:riboflavin 5'-phosphotransferase (rxn00392_c), EC 2.7.1.26
   ATP + Riboflavin ⇌ ADP + FMN + H+  (cytosol)
   Genes: (1423765_._3_._peg_._104 or 1423765_._3_._peg_._105) and (1423765_._3_._peg_._104 or 1423765_._3_._peg_._105)

5. ATP:FMN adenylyltransferase (rxn00122_c), EC 2.7.7.2
   ATP + FMN → PPi + FAD  (cytosol)
   Genes: (1423765_._3_._peg_._104 or 1423765_._3_._peg_._105) and (1423765_._3_._peg_._104 or 1423765_._3_._peg_._105)

6. GTP 7,8-8,9-dihydrolase (diphosphate-forming) (rxn00300_c), EC 3.5.4.25
   3 H2O + GTP → PPi + Formate + 3 H+ + 2,5-Diamino-6-(5'-phosphoribosylamino)-4-pyrimidineone  (cytosol)
   Genes: 1423765_._3_._peg_._678

7. 2,5-Diamino-6-hydroxy-4-(5-phosphoribosylamino)-pyrimidine 2-aminohydrolase (rxn02475_c), EC 3.5.4.26
   H2O + H+ + 2,5-Diamino-6-(5'-phosphoribosylamino)-4-pyrimidineone → NH3 + 5-Amino-6--5-phosphoribosylaminouracil  (cytosol)
   Genes: (1423765_._3_._peg_._680 and 1423765_._3_._peg_._680) or (1423765_._3_._peg_._1168 or 1423765_._3_._peg_._693)

8. 5-amino-6-(5-phosphoribitylamino)uracil:NADP+ 1'-oxidoreductase (rxn02474_c), EC 1.1.1.193
   NADP + 5-Amino-6--5-phosphoribitylaminouracil ⇌ NADPH + H+ + 5-Amino-6--5-phosphoribosylaminouracil  (cytosol)
   Genes: 1423765_._3_._peg_._680 or 1423765_._3_._peg_._680

Genes: 1423765_._3_._peg_._678, 1423765_._3_._peg_._104, 1423765_._3_._peg_._105, 1423765_._3_._peg_._677, 1423765_._3_._peg_._679, 1423765_._3_._peg_._680, 1423765_._3_._peg_._1168, 1423765_._3_._peg_._693